Lysine biosynthesis in Lacticaseibacillus thailandensis DSM 22698 = JCM 13996
Subsystem of Lactobacillus thailandensis DSM 22698 = JCM 13996 (Tjmoutinho/Lactobacillus), a genome-scale metabolic model of Lacticaseibacillus thailandensis DSM 22698 = JCM 13996. It holds 6 reactions and 3 genes.
The model file names no subsystems; reactions are grouped by the subsystem or pathway that their identifiers have in BiGG, VMH, KEGG or MetaCyc, so a group may be only a fragment of its pathway.

- H2O + N-acetyl-LL-2,6-diaminopimelate ⇌ Acetate + LL-2,6-Diaminopimelate in the cytosol. N6-Acetyl-LL-2,6-diaminoheptanedioate amidohydrolase (EC 3.5.1.47), encoded by 1423810_._4_._peg_._1911.
- L-2-Amino-6-oxopimelate → H2O + H+ + tetrahydrodipicolinate in the cytosol. rxn03012 (EC 3.5.99.-), no gene assigned.
- H2O + Acetyl-CoA + tetrahydrodipicolinate ⇌ CoA + L-2-Acetamido-6-oxopimelate in the cytosol. Acetyl-CoA:L-2,3,4,5-tetrahydrodipicolinate N2-acetyltransferase (EC 2.3.1.89), encoded by 1423810_._4_._peg_._1910.
- H+ + meso-2,6-Diaminopimelate → CO2 + L-Lysine in the cytosol. meso-2,6-diaminoheptanedioate carboxy-lyase (L-lysine-forming) (EC 4.1.1.20), encoded by 1423810_._4_._peg_._1909.
- ATP + meso-2,6-Diaminopimelate + UDP-N-acetylmuramoyl-L-alanyl-D-glutamate → ADP + Phosphate + H+ + UDP-N-acetylmuramoyl-L-alanyl-D-gamma-glutamyl-meso-2-6-diaminopimelate in the cytosol. UDP-N-acetylmuramoyl-L-alanyl-D-glutamate:(L)-meso-2,6-diaminoheptanedioate gamma-ligase (ADP-forming) (EC 6.3.2.13), no gene assigned.
- ATP + Ala-Ala + UDP-N-acetylmuramoyl-L-alanyl-D-gamma-glutamyl-meso-2-6-diaminopimelate → ADP + Phosphate + H+ + UDP-N-acetylmuramoyl-L-alanyl-D-glutamyl-6-carboxy-L-lysyl-D-alanyl- D-alanine in the cytosol. UDP-N-acetylmuramoyl-L-alanyl-D-glutamyl-meso-2,6-diaminoheptanedioate:D-alanyl-D-alanine ligase(ADP-forming) (EC 6.3.2.10, 6.3.2.15), no gene assigned.